Exchange and demand reactions in Homo sapiens
Subsystem of reconC (gabrielatof/MCF7-Fn-MetabolicModel), a genome-scale metabolic model of Homo sapiens. It holds 81 reactions.

Boundary reactions, extracellular space, leaves the system: 2-Methylcitrate; L-3-Amino-isobutanoate; 3-Methyl-2-oxobutanoate; 4-Methyl-2-oxopentanoate; Lcystin; Rtotal c; Acetate; Acetoacetate; Acetone; Acetylcholine; 5-Amino-1-(5-Phospho-D-ribosyl)imidazole-4-carboxamide; 2-Oxoglutarate; ATP; N-Carbamoyl-L-aspartate; Chsterol c; CO2; DATP; DCTP; DGTP; DTTP; Fumarate; L-Glutamate; Glycine betaine; Hydrogen peroxide; H2O; H+; Bicarbonate; D-Lactate; L-Lactate; Ammonium; Orotate; Oxalate; Phosphatidylethanolamine (homo sapiens); Phosphatidylglycerol (homo sapiens); L-Proline; Pyridoxal; S-Sulfo-L-cysteine; Sphingosylphosphorylcholine (homo sapiens); Succinate; Taurine; Thiamin; Urea; UTP; Calciol; (+)-Vitamin D3; Xanthosine 5'-phosphate; Xylitol.

Boundary reactions, extracellular space, both ways: L-Alanine; L-Arginine; L-Asparagine; Calcium; Choline; Chloride; L-Cysteine; Folate; D-Galactose; L-Glutamine; Glycine; L-Histidine; L-Isoleucine; Myo-Inositol; L-Leucine; L-Lysine; L-Methionine; Sodium; Nicotinamide; O2; L-Phenylalanine; Phosphate; pnto_R; Pyridoxine; Pyruvate; Riboflavin; L-Serine; Sulfate; Thiamin monophosphate; L-Threonine; L-Tryptophan; L-Tyrosine; L-Valine.

Boundary reactions, cytoplasm, leaves the system: Biomass: total.

Boundary reactions, cytoplasm, enters the system: other component of biomass.